Glutamate metabolism in Escherichia coli KTE227
Subsystem of AGORA2 Escherichia coli KTE227, a genome-scale metabolic model of Escherichia coli KTE227, version 2.01. It holds 12 reactions and 20 genes.

1. D-Glutamate hydro-lyase (cyclizing) (GLUHL)
   D-Glutamate <=> 5-Oxo-D-proline + H2O  (cytosol)
   Genes: A17S_RS06090

2. glutamate racemase (GLUR), EC 5.1.1.3
   D-Glutamate <=> L-glutamate  (cytosol)
   Genes: 1181773.3.547.peg

3. 4-aminobutyrate transaminase (ABTAr), EC 2.6.1.19
   4-Aminobutanoate + 2-Oxoglutarate <=> L-glutamate + Succinic semialdehyde  (cytosol)
   Genes: A17S_RS05820

4. L-Alanine Transaminase (ALATA_L), EC 2.6.1.2
   2-Oxoglutarate + L-alanine <=> L-glutamate + Pyruvate  (cytosol)
   Genes: 1181773.3.3455.peg

5. ATP:L-glutamate 1-phosphotransferase (G1PT)
   ATP + L-glutamate + H+ <=> ADP + L-Glutamyl 1-phosphate  (cytosol)
   Genes: WP_000111269.1 or A17S_RS04485

6. Glutamine Synthetase (GLNS), EC 6.3.1.2
   ATP + L-glutamate + Ammonium => ADP + L-glutamine + H+ + phosphate  (cytosol)
   Genes: 1181773.3.402_18.peg

7. glutaminase (GLUN), EC 1.4.1.13, 1.4.7.1, 3.5.1.2, 3.5.1.38, 4.3.3.6, 6.3.4.2, 6.3.5.2, 6.3.5.4, 6.3.5.5
   L-glutamine + H2O => L-glutamate + Ammonium  (cytosol)
   Genes: 1181773.3.1627.peg or 1181773.3.2678.peg

8. Glutamate Decarboxylase (GLUDC), EC 4.1.1.15
   L-glutamate + H+ => 4-Aminobutanoate + CO2  (cytosol)
   Genes: (A17S_RS00870 or A17S_RS11450) or (WP_000978670.1 or WP_001295380.1)

9. L-Glutamate:NADP+ oxidoreductase (transaminating) (GLUOX), EC 1.4.1.13
   2 L-glutamate + NADP+ <=> 2-Oxoglutarate + L-glutamine + H+ + NADPH  (cytosol)
   Genes: (A17S_RS06030 or A17S_RS02405) and A17S_RS02410

10. glutamate synthase (NADH2) (GLUSx), EC 1.4.1.13
   2-Oxoglutarate + L-glutamine + H+ + NADH => 2 L-glutamate + NAD+  (cytosol)
   Genes: 1181773.3.3605_2.peg or 1181773.3.4569_1.peg or 1181773.3.4570_2.peg

11. 1-pyrroline-5-carboxylate dehydrogenase (P5CD), EC 1.5.1.12
   1-Pyrroline-5-carboxylate + 2 H2O + NAD+ => L-glutamate + H+ + NADH  (cytosol)
   Genes: A17S_RS13940

12. 1-pyrroline-5-carboxylate dehydrogenase (PUTA3), EC 1.5.1.12
   L-Glutamate 5-semialdehyde + H2O + NAD+ => L-glutamate + 2 H+ + NADH  (cytosol)
   Genes: A17S_RS13940